Pathway: Quorum sensing - Stutzerimonas stutzeri A1501
KEGG pathway psa02024
Organism: Stutzerimonas stutzeri A1501 (Prokaryotes > Bacteria > other Gammaproteobacteria > Stutzerimonas)
The steps and any description are KEGG's general ones. This genome's genes are matched to them by orthology.
Class: Cellular Processes > Cellular community - prokaryotes

Quorum sensing (QS) is a regulatory system that allows bacteria to share information about cell density and adjust gene expression accordingly. All QS bacteria produce and release chemical signal molecules called autoinducers (AIs) that increase in concentration as a function of cell density. The most commonly studied AIs belong to one of the following three categories: acylated homoserine lactones, also referred to as AI-1, used by Gram-negative bacteria; peptide signals, used by Gram-positive bacteria; and AI-2, used by both Gram-negative and Gram-positive bacteria. QS can be divided into at least 4 steps: production of AIs by the bacterial cell; release of AIs, either actively or passively, into the surrounding environment; recognition of AIs by specific receptors; and leading to changes in gene regulation once they exceed a threshold concentration. The processes controlled by QS include virulence, competence, conjugation, antibiotic production, motility, sporulation, and biofilm formation.

[Interactions and regulation (reference wiring, genes placed by orthology)]
- PST_0905 [qseC]/PST_2710 [qseC] activates PST_0906 [qseB]/PST_2709 [qseB] by phosphorylation.
- PST_0906 [qseB]/PST_2709 [qseB] represses expression of PST_2277 [fusR].

[Genes]
- PST_3668: small nuclear ribonucleoprotein [K03666]
- trpE (PST_0744): anthranilate synthetase component I [K01657; EC 4.1.3.27]
- trpG (PST_0745): anthranilate synthase, component II [K01658; EC 4.1.3.27]
- aroF-2 (PST_1277): phospho-2-dehydro-3-deoxyheptonate aldolase, class I [K01626; EC 2.5.1.54]
- aroF-1 (PST_2024): phospho-2-dehydro-3-deoxyheptonate aldolase, class I [K01626; EC 2.5.1.54]
- PST_2510: phospho-2-dehydro-3-deoxyheptonate aldolase, class II [K01626; EC 2.5.1.54]
- PST_0905: sensor histidine kinase [K07645; EC 2.7.13.3]
- PST_2710: probable two-component sensor [K07645; EC 2.7.13.3]
- PST_0906: DNA-binding response regulator [K07666]
- PST_2709: probable two-component response regulator [K07666]
- PST_2277: DNA-binding response regulator, LuxR family [K20264]
- PST_0737: polyamine ABC transporter, periplasmic polyamine-binding protein [K02055]
- PST_0739: probable permease of ABC transporter [K02053]
- PST_0738: probable permease of ABC transporter [K02054]
- PST_0736: probable ATP-binding component of ABC transporter [K02052]
- PST_0420: branched-chain amino acid ABC transporter, periplasmic amino acid-binding protein, putative [K01999]
- PST_1215: possible branched-chain amino acid transport system substrate-binding protein [K01999]
- PST_2266: conserved hypothetical protein [K01999]
- braC (PST_2982): branched-chain amino acid transport protein BraC [K01999]
- PST_3206: ABC transporter substrate-binding protein [K01999]
- PST_0417: branched-chain amino acid ABC transporter, permease protein [K01997]
- braD (PST_2983): branched-chain amino acid transport protein BraD [K01997]
- PST_3205: branched-chain amino acid ABC transporter, permease protein [K01997]
- PST_0416: ABC transporter, membrane spanning protein [K01998]
- braE (PST_2984): branched-chain amino acid transport protein BraE [K01998]
- PST_3204: branched-chain amino acid ABC transporter, permease protein [K01998]
- PST_0419: branched-chain amino acid ABC transporter, ATP-binding protein [K01995]
- braF-1 (PST_2985): branched-chain amino acid transport protein BraF [K01995]
- braF-2 (PST_3208): branched-chain amino acid transport protein BraF [K01995]
- PST_0418: branched-chain amino acid ABC transporter, ATP-binding protein LivF, putative [K01996]
- PST_2986: branched-chain amino acid ABC transporter, ATP-binding protein [K01996]
- PST_3207: branched-chain amino acid ABC transporter, ATP-binding protein [K01996]
- PST_0106: long-chain-fatty-acid--CoA ligase [K01897; EC 6.2.1.3]
- fadD1 (PST_2960): long-chain-fatty-acid--CoA ligase [K01897; EC 6.2.1.3]
- PST_2961: long-chain-fatty-acid--CoA ligase [K01897; EC 6.2.1.3]
- np20 (PST_0043): transcriptional regulator np20 [K09823]
- ribA (PST_0843): GTP cyclohydrolase II [K01497; EC 3.5.4.25]
- ribD (PST_0835): riboflavin biosynthesis protein RibD [K11752; EC 3.5.4.26, 1.1.1.193]
- PST_0983: conserved hypothetical protein [K09936]
- PST_2174: probable outer membrane lipoprotein precursor [K18139]
- oprJ (PST_3105): outer membrane protein OprJ precursor [K18139]
- oprM (PST_3938): outer membrane protein OprM precursor [K18139]
- yidC (PST_4211): inner membrane protein, 60 kDa [K03217]
- secE (PST_0771): preprotein translocase, SecE subunit [K03073]
- secG (PST_3315): preprotein translocase, SecG subunit [K03075]
- secY (PST_0804): secretion protein SecY [K03076]
- yajC (PST_3050): preprotein translocase, YajC subunit [K03210]
- secA (PST_3166): secretion protein SecA [K03070; EC 7.4.2.8]
- ftsY (PST_3992): signal recognition particle receptor FtsY [K03110]
- secB (PST_4077): protein-export protein SecB [K03071]
- ffh (PST_1190): signal recognition particle protein Ffh [K03106; EC 3.6.5.4]
